L_lactis_310 (DriesClose/Validation-PaRMMoSaHN): TCA cycle V (2-oxoglutarate synthase)
Organism: an organism or community that the file does not name
24 reactions and 7 genes.

reaction | equation | compartment | EC | gene rule | PMID
acetyl-CoA:oxaloacetate C-acetyltransferase (thioester-hydrolysing) | H2O + Acetyl-CoA + Oxaloacetate → H+ + CoA + Citrate | cytosol | 2.3.3.3, 2.3.3.16, 2.3.3.1, 4.1.3.7 | MAHDIM_03770 | -
citrate hydroxymutase | Citrate ⇌ Isocitrate | cytosol | 4.2.1.3, 4.2.1.4 | MAHDIM_03775 | -
Isocitrate:NADP+ oxidoreductase (decarboxylating) | NADP + Isocitrate → CO2 + 2-Oxoglutarate + NADPH | cytosol | 1.1.1.42 | MAHDIM_03780 | -
Isocitrate:NADP+ oxidoreductase (decarboxylating) | NADP + Isocitrate ⇌ H+ + NADPH + Oxalosuccinate | cytosol | 1.1.1.42 | MAHDIM_03780 | -
oxalosuccinate carboxy-lyase (2-oxoglutarate-forming) | H+ + Oxalosuccinate → CO2 + 2-Oxoglutarate | cytosol | 1.1.1.42 | MAHDIM_03780 | -
Isocitrate:NADP+ oxidoreductase | NADP + D-threo-Isocitric acid ⇌ H+ + NADPH + Oxalosuccinate | cytosol | 1.1.1.42 | MAHDIM_03780 | -
Isocitrate:NADP+ oxidoreductase | NADP + D-erythro-Isocitric acid ⇌ H+ + NADPH + Oxalosuccinate | cytosol | 1.1.1.42 | MAHDIM_03780 | -
isocitrate hydro-lyase (cis-aconitate-forming) | Isocitrate ⇌ H2O + cis-Aconitate | cytosol | 4.2.1.3, 4.2.1.4 | MAHDIM_03775 | -
citrate hydro-lyase (cis-aconitate-forming) | Citrate ⇌ H2O + cis-Aconitate | cytosol | 4.2.1.3, 4.2.1.4 | MAHDIM_03775 | -
isocitrate hydro-lyase (cis-aconitate-forming) | D-threo-Isocitric acid ⇌ H2O + cis-Aconitate | cytosol | 4.2.1.3, 4.2.1.4 | MAHDIM_03775 | -
isocitrate hydro-lyase (cis-aconitate-forming) | D-erythro-Isocitric acid ⇌ H2O + cis-Aconitate | cytosol | 4.2.1.3, 4.2.1.4 | MAHDIM_03775 | -
citrate hydroxymutase | Citrate ⇌ D-threo-Isocitric acid | cytosol | 4.2.1.3, 4.2.1.4 | MAHDIM_03775 | -
Isocitrate:NADP+ oxidoreductase (decarboxylating) | NADP + D-threo-Isocitric acid → CO2 + 2-Oxoglutarate + NADPH | cytosol | 1.1.1.42 | MAHDIM_03780 | -
citrate hydroxymutase | Citrate ⇌ D-erythro-Isocitric acid | cytosol | 4.2.1.3, 4.2.1.4 | MAHDIM_03775 | -
Isocitrate:NADP+ oxidoreductase (decarboxylating) | NADP + D-erythro-Isocitric acid → CO2 + 2-Oxoglutarate + NADPH | cytosol | 1.1.1.42 | MAHDIM_03780 | -
(S)-malate hydro-lyase (fumarate-forming) | L-Malate ⇌ H2O + Fumarate | cytosol | 4.2.1.2 | - | -
fumarate reductase | Fumarate + Menaquinol 8 → Succinate + Menaquinone 8 | cytosol | 1.3.5.1 | (MAHDIM_02485 or MAHDIM_07070 or MAHDIM_07075) and MAHDIM_06420 | -
Succinate:CoA ligase (ADP-forming) | ATP + CoA + Succinate ⇌ Phosphate + ADP + Succinyl-CoA | cytosol | 6.2.1.5 | - | -
fumarate reductase complex (i.e. FRD, involved in anaerobic respiration, repressed in aerobic respiration) | Succinate + Ubiquinone-8 → Fumarate + Ubiquinol-8 | cytosol | 1.3.5.1 | - | -
fumarate reductase | Fumarate + 2-Demethylmenaquinol 8 → Succinate + 2-Demethylmenaquinone 8 | cytosol | 1.3.5.1 | (MAHDIM_02485 or MAHDIM_07070 or MAHDIM_07075) and MAHDIM_06420 | -
Succinic dehydrogenase | Succinate + Ubiquinone-6 → Fumarate + Ubiquinol-6 | cytosol | 1.3.5.1 | - | -
succinate dehydrogenase (menaquinol 7:0 proton) | Fumarate [cytosol] + mql7 [extracellular space] ⇌ Succinate [cytosol] + Menaquinone 7 [extracellular space] | several | 1.3.5.1 | (MAHDIM_02485 or MAHDIM_07070 or MAHDIM_07075) and MAHDIM_06420 | -
succinate dehydrogenase (methylmenaquinol 7: 0proton) | Fumarate [cytosol] + methymenaquinol 7 [extracellular space] → Succinate [cytosol] + methylmenaquinone 7 [extracellular space] | several | 1.3.5.1 | (MAHDIM_02485 or MAHDIM_07070 or MAHDIM_07075) and MAHDIM_06420 | -
Itaconate:CoA ligase (ADP-forming) | H+ + ATP + CoA + Itaconate ⇌ Phosphate + ADP + Itaconyl-CoA | cytosol | 6.2.1.5 | - | -

Genes: MAHDIM_03780, MAHDIM_03770, MAHDIM_03775, MAHDIM_02485, MAHDIM_07070, MAHDIM_07075, MAHDIM_06420